90062.4 (emmamglass/PATHGENN): Reactions with no subsystem
Organism: Leptospira interrogans serovar Icterohaemorrhagiae
104 reactions and 158 genes.
The model names genes by KEGG entries, such as lie:LIF_A0210. These are probably homologs, not this organism's own genes.

1. Cytochrome C Oxidase, EC 1.7.2.1, 1.9.3.1
   4 Cytochrome c2+ + O2 + 4 H+ <-> 4 Cytochrome c3+ + 2 H2O  (cytosol)
   Genes: lie:LIF_A0210 or lil:LA_0244 or lic:LIC_10208 or hhy:Halhy_4875

2. Pled, EC 2.7.7.65
   2 GTP <-> cdiGMP + 2 PPi + 2 H+  (cytosol)
   Genes: dms:E8L03_02300 or mpy:Mpsy_1340 or tkm:TK90_0100 or mthr:MSTHT_0740 or pdx:Psed_6431 or slac:SKTS_23530 or kst:KSMBR1_1896 or ccz:CCALI_01052 or csn:Cyast_1025 or sua:Saut_0637 or ome:OLMES_3581 or awa:AA650_14330 or tjr:TherJR_1765 or tph:TPChic_0981 or gsb:GSUB_11755 or psyh:D0S48_12660 or afw:Anae109_2257 or gba:J421_2715 or des:DSOUD_1479 or cale:FDN13_13375 or paco:AACT_2886 or dwd:DSCW_34400 or acp:A2cp1_2585 or csq:CSCA_1240 or ppsc:EHS13_33865 or ppd:Ppro_1380 or samy:DB32_003169 or dto:TOL2_C38020 or scl:sce1764 or dsf:UWK_03168 or pace:A6070_09145 or mbu:Mbur_2108 or mbu:Mbur_1899 or amyy:YIM_28115 or mmet:MCMEM_0128 or synp:Syn7502_00472

3. Phosphodiesterase (Misleading), EC 3.1.4.52
   H2O + cdiGMP <-> 5'-Phosphoguanylyl(3'->5')guanosine + H+  (cytosol)
   Genes: salh:HMF8227_02526 or gxl:H845_1457 or enf:AKI40_0896 or mad:HP15_p187g91 or amac:MASE_09290 or lew:DAI21_21145 or vas:GT360_09370 or kor:AWR26_15100 or keu:S101446_00590 or scot:HBA18_16695

4. Udp Glucose Nad 6 Oxidoreductase
   UDP-glucose + H2O + NAD -> UDPglucuronate + NADH + 4 H+  (cytosol)
   Genes: lil:LA_1459

5. Alpha-D-Glucuronate:N-Acetyl-Beta-D-Galactosaminyl-(1->4)-Beta-D-Glucuronosyl-Proteoglycan 3-Beta-Glucuronosyltransferase, EC 2.4.1.226
   N-Acetyl-beta-D-galactosaminyl-(1->4)-beta-D- glucuronosylproteoglycan + UDPglucuronate <-> beta-D-Glucuronosyl-(1->3)-N-acetyl-beta-D-galactosaminyl-(1->4)- beta-D-glucuronosylproteoglycan + UDP  (cytosol)
   Genes: pul:NT08PM_0488 or this:HZT40_01845

6. (S)-2-Aceto-2-hydroxybutanoate pyruvate-lyase (carboxylating), EC 2.2.1.6
   2-Oxobutyrate + 2-Hydroxyethyl-ThPP <-> 2-Aceto-2-hydroxybutanoate + TPP  (cytosol)
   Genes: lil:LA_2569 or lil:LA_2570 or rub:GBA63_11955 or lic:LIC_12764

7. (S)-2-Acetolactate pyruvate-lyase (carboxylating), EC 2.2.1.6
   2-Hydroxyethyl-ThPP + Pyruvate <-> TPP + (2S)-2-hydroxy-2-methyl-3-oxobutanoate  (cytosol)
   Genes: lil:LA_2569 or lil:LA_2570 or rub:GBA63_11955 or lic:LIC_12764

8. 2-Acetolactate pyruvate-lyase (carboxylating), EC 2.2.1.6
   Pyruvate + 2-Hydroxyethyl-ThPP <-> TPP + ALCTT  (cytosol)
   Genes: lil:LA_2569 or lil:LA_2570 or rub:GBA63_11955 or lic:LIC_12764

9. dTDPglucose 4-epimerase, EC 5.1.3.2
   dTDPglucose <-> dTDP-galactose  (cytosol)
   Genes: fcr:HYN56_01755 or lil:LA_1634 or lil:LA_4261 or lil:LA_3948 or vdi:Vdis_0456 or lis:LIL_12325

10. Melibiose Galactohydrolase (Glc-A)
   H2O + Melibiose <-> Galactose + ALPHA-D-GLUCOSE  (cytosol)
   Genes: lis:LIL_12491

11. (FeFe)-hydrogenase, EC 1.12.7.2, 1.12.99.-
   2 H+ + 2 Reducedferredoxin <-> 2 Oxidizedferredoxin + H2  (cytosol)
   Genes: nth:Nther_0884 or tsc:TSC_c14200 or thg:TCELL_1277 or barc:AOA65_1904 or emi:Emin_1130 or hala:Hrd1104_02780

12. Hydrogen-sulfide:ferredoxin oxidoreductase, EC 1.8.7.1
   7 H+ + Selenite + 6 Reducedferredoxin <-> 3 H2O + Selenide + 6 Oxidizedferredoxin  (cytosol)
   Genes: lil:LA_4216

13. Hydrogen selenide:NADP+ oxidoreductase, EC 1.8.1.2
   3 H2O + 3 NADPH + Selenide -> 3 NADP + 10 H+ + Selenite  (cytosol)

14. Zeta Carotene Hydrogen Donor Oxygen Oxidoreductase
   Neurosporene + H2 -> zeta-Carotene  (cytosol)
   Genes: pof:GS400_07980

15. Protein N6 Octanoyl Lysine Sulfur Sulfurtransferase
   2 S + Protein N6-(octanoyl)lysine + S-Adenosyl-L-methionine <-> Protein N6-(lipoyl)lysine + L-Methionine + H+ + 5'-Deoxyadenosine  (cytosol)
   Genes: lic:LIC_11646

16. Protein biosynthesis
   0.5 L-Alanine + 0.25 L-Arginine + 0.5 L-Asparagine + 0.5 L-Aspartate + 0.05 L-Cysteine + 0.25 L-Glutamine + 0.5 L-Glutamate + 0.5 Glycine + 0.05 L-Histidine + 0.5 L-Isoleucine + 0.5 L-Leucine + 0.5 L-Lysine + 0.25 L-Methionine + 0.5 L-Phenylalanine + 0.25 L-Proline + 0.5 L-Serine + 0.5 L-Threonine + 0.05 L-Tryptophan + 0.25 L-Tyrosine + 0.5 L-Valine + H2O + 20 ATP -> Protein biosynthesis + 20 ADP + 20 Phosphate  (cytosol)

17. Biomass Reaction
   0.4 Protein biosynthesis + 0.15 RNA transcription + 0.05 DNA replication + 0.05 Lipid + 0.2 Cofactor Pool + 20 H2O + 20 ATP -> Biomass + 20 ADP + 20 Phosphate  (cytosol)

18. ethanol:quinone oxidoreductase, EC 1.1.5.5
   Ethanol + Q <-> Acetaldehyde + QH2  (cytosol)
   Genes: izh:FEM41_11950

19. 3'(2'),5'-BISPHOSPHATE-NUCLEOTIDASE-RXN, EC 3.1.3.7
   Adenosine 3-5-bisphosphate + H2O -> Phosphate + AMP  (cytosol)
   Genes: dat:HRM2_10850 or kst:KSMBR1_2007

20. CTP:tRNA cytidylyltransferase, EC 2.7.7.72
   tRNA with a 3' cytidine + CTP <-> tRNA with a 3' CC + PPi + H+  (cytosol)
   Genes: sth:STH1805 or lbi:LEPBI_I2850 or bba:Bd1820 or fmo:C4N19_00565

21. ATP:tRNA adenylyltransferase, EC 2.7.7.72
   tRNA with a 3' CC + ATP <-> tRNA with a 3' CCA end + PPi + H+  (cytosol)
   Genes: sth:STH1805 or lbi:LEPBI_I2850 or bba:Bd1820 or fmo:C4N19_00565

22. UDP-N-acetyl-D-glucosamine:protein-O-beta-N-acetyl-D-glucosaminyl transferase, EC 2.4.1.255
   [Protein]-L-serine + UDP-N-acetylglucosamine <-> [Protein]-3-O-(N-acetyl-D-glucosaminyl)-L-serine + UDP  (cytosol)
   Genes: bpdz:BBN53_08670 or tvi:Thivi_0880 or mthd:A3224_11795 or sye:Syncc9902_0114 or hadh:FRZ61_40400

23. rxn03282, EC 1.1.1.1
   5beta-Cholestane-3alpha,7alpha,26-triol + NAD <-> 3alpha,7alpha-Dihydroxy-5beta-cholestan-26-al + NADH + H+  (cytosol)
   Genes: tpe:Tpen_1516 or bxe:Bxe_C1266 or lic:LIC_11357 or lil:LA_0325 or lic:LIC_11586

24. 3alpha,7alpha-Dihydroxy-5beta-cholestan-26-al:NAD+ oxidoreductase, EC 1.2.1.3
   H2O + NAD + 3alpha,7alpha-Dihydroxy-5beta-cholestan-26-al <-> 3alpha,7alpha-Dihydroxy-5beta-cholestanate + NADH + 2 H+  (cytosol)
   Genes: lic:LIC_12761 or sld:T261_0279

25. N-Acetylmuramoyl-Ala amidohydrolase, EC 3.5.1.28
   N-Acetylmuramoyl-Ala + H2O <-> N-Acetyl-D-muramoate + L-Alanine  (cytosol)
   Genes: lil:LA_2200 or lie:LIF_A0392 or cth:Cthe_0605 or cpo:COPRO5265_1143 or lic:LIC_10739 or lys:LBYS11_15145 or tfr:BR63_15455

26. N-acyl-L-homoserine-lactone lactonohydrolase, EC 3.1.1.81
   N-Acyl-L-homoserine lactone + H2O <-> N-Acyl-L-homoserine + H+  (cytosol)
   Genes: tav:G4V39_09295 or lic:LIC_10092

27. Methanol Hydrogen Peroxide Oxidoreductase, EC 1.11.1.21, 1.11.1.6, 1.11.1.7
   H2O2 + Methanol -> Formaldehyde + 2 H2O  (cytosol)
   Genes: lil:LA_1859 or sauo:BV401_39280

28. ATP:adenylylsulfate 3'-phosphotransferase, EC 2.7.1.25
   Adenylylselenate + ATP <-> 3'-Phosphoadenylylselenate + ADP + H+  (cytosol)
   Genes: mym:A176_004709 or trb:HB776_07385 or tmo:TMO_0687 or azc:AZC_0928 or aol:S58_11700 or nmv:NITMOv2_0338

29. Hydrogen Sulfide Nadp Oxidoreductase
   H2S + 3 H2O + NADP <-> NADPH + 5 H+ + Sulfite  (cytosol)
   Genes: ppse:BN5_0692

30. O3-Acetyl-L-serine acetate-lyase (adding hydrogen sulfide), EC 2.5.1.47, 2.5.1.49
   H2S2O3 + O-Acetyl-L-serine + trdrd <-> Acetate + H+ + Sulfite + L-Cysteine + trdox  (cytosol)
   Genes: lil:LA_1719 or lic:LIC_11852 or lil:LA_2097

31. Citrate Oxaloacetate-Lyase (Forming Acetate From The Pro-S Carboxymethyl Group Of Citrate), EC 4.1.3.6
   Citrate <-> Acetate + Oxaloacetate  (cytosol)
   Genes: lil:LA_2841

32. O-Succinylhomoserine (Thiol)-Lyase, EC 2.5.1.48
   L-Cysteine + O-Succinyl-L-homoserine -> Cystathionine + Succinate + H+  (cytosol)
   Genes: lil:LA_0113

33. thiazole phosphate synthesis (xylulose 5-phosphate), yeast-specific
   Glycine + H+ + L-Cysteine + D-Xylulose5-phosphate + O-Acetyl-L-homoserine -> 3 H2O + CO2 + NH3 + Pyruvate + Acetate + GABA + 4-Methyl-5--2-phosphoethyl-thiazole  (cytosol)

34. PYRUVATEDECARB-RXN, EC 1.2.4.1
   Pyruvate + H+ + Lipoamide -> S-Acetyldihydrolipoamide + CO2  (cytosol)
   Genes: lil:LA_2010 or lil:LA_2009

35. Nicotinate Nucleotide Pyrophosphate Phosphoribosyltransferase Carboxylating
   H+ + 5 PRPP + 3 Quinolinate -> 13 CO + 6 PPi + 3 Nicotinate ribonucleotide  (cytosol)
   Genes: lil:LA_3086

36. Se-Adenosylselenohomocysteine hydrolase, EC 3.3.1.1
   Se-Adenosylselenohomocysteine + H2O <-> Selenohomocysteine + Adenosine  (cytosol)
   Genes: lil:LB_106

37. 2-Propyn-1-al:NAD+ oxidoreductase, EC 1.2.1.3
   2-Propyn-1-al + H2O + NAD <-> Propynoate + NADH + 2 H+  (cytosol)
   Genes: lic:LIC_12761 or sld:T261_0279

38. GDP-mannose:GlcA-beta-(1->2)-D-Man-alpha-(1->3)-D-Glc-beta-(1->4)-D-Glc-alpha-1-diphospho-ditrans,octacis-undecaprenol 4-beta-mannosyltransferase, EC 2.4.1.251
   D-GlcA-beta-(1->2)-D-Man-alpha-(1->3)-D-Glc-beta-(1->4)-D-Glc-alpha-1-diphospho-ditrans,octacis-undecaprenol + GDP-mannose <-> D-Man-beta-(1,4)- GlcA-beta-(1,2)-D-Man-alpha-(1,3)-D-Glc-beta-(1,4)-Glc-alpha-1-diphosphoundecaprenol + GDP  (cytosol)
   Genes: mik:FOE78_04005

39. tRNA-guanine:queuine tRNA-ribosyltransferase, EC 2.4.2.29
   Base Q + tRNA guanine <-> tRNA queuine + Guanine  (cytosol)
   Genes: psf:PSE_3210 or lil:LA_3095

40. 4a-hydroxytetrahydrobiopterin hydro-lyase, EC 4.2.1.96
   4a-Hydroxytetrahydrobiopterin <-> Dihydrobiopterin + H2O  (cytosol)
   Genes: lil:LB_335

41. Monocarboxylic acid amide amidohydrolase, EC 3.5.1.4
   Monocarboxylic acid amide + H2O <-> NH3 + Carboxylic acid  (cytosol)
   Genes: fbt:D770_25305 or lagg:B0E33_10030 or lic:LIC_12392

42. 2-Acylglycerol Acylhydrolase, EC 3.1.1.23
   2-Glyceride + H2O <-> Carboxylic acid + H+ + Glycerol  (cytosol)
   Genes: pset:THL1_3734

43. Acylphosphatase, EC 3.6.1.7
   H2O + 1,3-Bisphospho-D-glycerate -> Phosphate + H+ + 3-Phosphoglycerate  (cytosol)
   Genes: lil:LA_3975

44. Fructokinase, EC 2.7.1.1, 2.7.1.4
   ATP + D-Fructose <-> ADP + H+ + D-fructose-6-phosphate  (cytosol)
   Genes: bme:BMEI1779

45. GDP-mannose:D-Glc-beta-(1->4)-Glc-alpha-1-diphospho-ditrans,octacis-undecaprenol 3-alpha-mannosyltransferase, EC 2.4.1.252
   D-Glc-beta-(1->4)-Glc-alpha-1-diphospho-ditrans,octacis-undecaprenol + GDP-mannose <-> D-Man-alpha-(1->3)-D-Glc-beta-(1->4)-D-Glc-alpha-1-diphospho-ditrans,octacis-undecaprenol + GDP  (cytosol)
   Genes: fes:HER31_17020

46. ATP:N-acetyl-D-glucosamine 1-phosphotransferase, EC 2.7.1.162
   ATP + N-Acetyl-beta-D-glucosamine <-> 2-acetamido-2-deoxy-1-O-phosphonato-alpha-D-glucopyranose + ADP + H+  (cytosol)
   Genes: bsto:C0V70_18545 or abaw:D5400_02450

47. Udp-N-Acetyl-D-Galactosamine:D-Glucuronyl-N-Acetyl-1,3-Beta-D-Galactosaminylproteoglycan Beta-1,4-N-Acetylgalactosaminyltransferase, EC 2.4.1.175
   D-Glucuronyl-N-acetyl-1,3-beta-D-galactosaminylproteoglycan + UDP-N-acetyl-D-galactosamine <-> N-Acetyl-beta-D-galactosaminyl-1,4-beta-D-glucuronyl-N-acetyl-1,3- beta-D-galactosaminylproteoglycan + UDP  (cytosol)
   Genes: pul:NT08PM_0488 or this:HZT40_01845

48. biotin carboxylase, EC 6.3.4.14
   Holo-[carboxylase] + ATP + H2CO3 <-> Carboxybiotin-carboxyl-carrier protein + ADP + Phosphate + H+  (cytosol)
   Genes: asip:AQUSIP_19940

49. (3R)-3-hydroxyacyl-CoA hydro-lyase, EC 4.2.1.119
   (R)-3-Hydroxyacyl-CoA <-> trans-2-Enoyl-CoA + H2O  (cytosol)
   Genes: htu:Htur_2338

50. Histidinol dehydrogenase, EC 1.1.1.23
   H2O + 2 NAD + L-Histidinol <-> 2 NADH + 3 H+ + L-Histidine  (cytosol)
   Genes: lic:LIC_11453

51. 1.3.1.10-RXN, EC 1.3.1.104, 1.3.1.39
   Acyl-[acyl-carrier protein] + NADP <-> trans-2,3-Dehydroacyl-[acyl-carrier protein] + NADPH + H+  (cytosol)
   Genes: lkm:EFP84_19320

52. Dihydrolipoyllysine-Residue (2-Methylpropanoyl)Transferase, Isovaleryl-Coa Forming, EC 2.3.1.168
   S-(3-Methylbutanoyl)-dihydrolipoamide + CoA <-> Dihydrolipoamide + Isovaleryl-CoA  (cytosol)
   Genes: efv:CHH26_09260

53. Dihydrolipoamide Dehydrogenase, EC 1.8.1.4
   Dihydrolipoamide + NAD <-> Lipoamide + NADH + H+  (cytosol)
   Genes: lil:LA_2115 or lil:LA_2886 or lis:LIL_11147

54. 3-Methyl-2-Oxobutanoate:Lipoamide Oxidoreductase(Decarboxylating And Acceptor-2-Methylpropanoylating), EC 1.2.4.4
   H+ + 3-Methyl-2-oxobutanoate + Lipoamide -> S-(2-Methylpropionyl)-dihydrolipoamide + CO2  (cytosol)
   Genes: stq:Spith_2022

55. 2-oxoisovalerate dehydrogenase, putative / 3-methyl-2-oxobutanoate dehydrogenase, putative / branched-chain alpha-keto acid dehydrogenase E1 alpha subunit, putative, EC 1.2.4.4
   2-Oxo-3-methylvalerate + H+ + Lipoamide <-> S-(2-Methylbutanoyl)-dihydrolipoamide + CO2  (cytosol)
   Genes: stq:Spith_2022

56. Dihydrolipoyllysine-Residue (2-Methylpropanoyl)Transferase, 2-Methylbutanoyl-Coa Forming, EC 2.3.1.168
   CoA + S-(2-Methylbutanoyl)-dihydrolipoamide <-> 2-Methylbutyryl-CoA + Dihydrolipoamide  (cytosol)
   Genes: efv:CHH26_09260

57. NADH:(quinone-acceptor) oxidoreductase, EC 1.6.5.2
   Vitamin K + NADH + H+ <-> Reduced Vitamin K + NAD  (cytosol)
   Genes: pact:CA264_10595 or dat:HRM2_16600

58. Reduced-Riboflavin:Nad+ Oxidoreductase, EC 1.5.1.30, 1.5.1.41
   NADH + 2 H+ + Riboflavin <-> Reduced riboflavin + NAD  (cytosol)
   Genes: lje:BUE77_07795

59. Fadh2:Nad+ Oxidoreductase, EC 1.5.1.37
   NADH + FAD + H+ <-> NAD + FADH2  (cytosol)
   Genes: lje:BUE77_07795

60. (5-L-Glutamyl)-Peptide:Se-Methylselenocysteine 5-Glutamyltransferase, EC 2.3.2.2
   Se-Methylselenocysteine + (5-L-Glutamyl)-peptide <-> 5-L-Glutamyl-Se-methylselenocysteine + Peptide  (cytosol)
   Genes: lil:LA_2105

61. gamma-glutamyltranspeptidase family protein, EC 2.3.2.2
   Leukotriene C4 + H2O <-> LTD4 + 2-Aminoglutaric acid  (cytosol)
   Genes: lil:LA_2105

62. Gamma Glutamyl Beta Aminopropiononitrile Amidohydrolase
   2-Aminoglutaric acid + H+ + L-3-Cyanoalanine -> gamma-Glutamyl-3-aminopropiononitrile + H2O + CO2  (cytosol)
   Genes: lil:LA_2105

63. Cyanoglycoside glucohydrolase, EC 3.2.1.21
   Cyanoglycoside + H2O <-> Cyanohydrin + D-Glucose  (cytosol)
   Genes: lxy:O159_27230

64. 1-Carboxyvinyl carboxyphosphonate phosphorylmutase (decarboxylating), EC 2.7.8.23
   Carboxyphosphonoenolpyruvate + H+ <-> (Hydroxyphosphinyl)pyruvate + CO2  (cytosol)
   Genes: ag:CAA48139

65. Aconitate Hydratase, Glyoxysome, EC 4.2.1.3
   Citrate <-> Isocitrate  (cytosol)
   Genes: hyf:DTO96_101282 or lil:LB_327

66. [enzyme]-S-sulfanylcysteine:tRNA-uridine sulfurtransferase(ATP-hydrolysing), EC 2.8.1.4
   tRNA uridine + C15812 + ATP <-> tRNA containing s2U + C15811 + PPi + AMP  (cytosol)
   Genes: lil:LA_1487

67. Atp:L-Selenomethione S-Adenosyltransferase, EC 2.5.1.6
   H2O + ATP + Selenomethionine <-> Se-Adenosylselenomethionine + Phosphate + PPi + H+  (cytosol)
   Genes: lil:LA_2633

68. tRNA containing 5-carboxymethylaminomethyl-2-thiouridine:oxygenoxidoreductase, EC 1.5.3.-
   tRNA containing cnm5s2U + H2O + O2 <-> tRNA containing 5-aminomethyl-2-thiouridine + H2O2 + Glyoxalate  (cytosol)
   Genes: lic:LIC_10648

69. S-adenosyl-L-methionine:tRNA 5-methylaminomethyl-2-thiouridinemethyltransferase, EC 2.1.1.61
   tRNA containing 5-aminomethyl-2-thiouridine + S-Adenosyl-L-methionine <-> tRNA containing 5-methylaminomethyl-2-thiouridylate + S-Adenosyl-homocysteine + H+  (cytosol)
   Genes: lic:LIC_10648

70. 2-dehydro-L-idonate:NADP+ 5-oxidoreductase, EC 1.1.1.274
   2-Dehydro-D-galactonate + NADP <-> 2,5-diketo-D-gluconate + NADPH + H+  (cytosol)
   Genes: amyy:YIM_39670

71. 4-(phosphonooxy)threonine:NAD oxidoreductase, EC 1.1.1.262
   NAD + 4-(Phosphonooxy)-threonine -> NADH + CO2 + 3-Amino-2-oxopropyl phosphate  (cytosol)
   Genes: lis:LIL_12910

72. 4-amino-4-deoxy-alpha-L-arabinopyranosyl ditrans,octacis-undecaprenyl phosphate:KDO2-lipid A 4-amino-4-deoxy-alpha-L-arabinopyranosyltransferase, EC 2.4.2.43
   kdo2-lipid a + Undecaprenyl phosphate alpha-L-Ara4N <-> alpha-Kdo-(2->4)-alpha-Kdo-(2->6)-[4-P-L-Ara4N]-lipid A + (2Z,6Z,10Z,14Z,18Z,22Z,26Z,30Z,34E,38E)-3,7,11,15,19,23,27,31,35,39,43-undecamethyltetratetraconta-2,6,10,14,18,22,26,30,34,38,42-undecaen-1-yl phosphate  (cytosol)
   Genes: wgl:WIGMOR_0620

73. UDP-glucose:ditrans,octacis-undecaprenyl-phosphate glucose phosphotransferase, EC 2.7.8.31
   (2Z,6Z,10Z,14Z,18Z,22Z,26Z,30Z,34E,38E)-3,7,11,15,19,23,27,31,35,39,43-undecamethyltetratetraconta-2,6,10,14,18,22,26,30,34,38,42-undecaen-1-yl phosphate + UDP-glucose <-> alpha-D-Glucopyranosyl-diphospho-ditrans,octacis-undecaprenol + UMP  (cytosol)
   Genes: hni:W911_04430 or agv:OJF2_64560 or psu:Psesu_2996

74. Undecaprenyl Phosphate-Alpha-L-Ara4N Transferase, EC 2.4.2.43
   Lipid IV(A) + Undecaprenyl phosphate alpha-L-Ara4N <-> Lipid IIA + (2Z,6Z,10Z,14Z,18Z,22Z,26Z,30Z,34E,38E)-3,7,11,15,19,23,27,31,35,39,43-undecamethyltetratetraconta-2,6,10,14,18,22,26,30,34,38,42-undecaen-1-yl phosphate  (cytosol)
   Genes: wgl:WIGMOR_0620

75. Undecaprenyl Phosphate-Alpha-L-Ara4N Transferase, EC 2.4.2.43
   kdo2-lipid iva + Undecaprenyl phosphate alpha-L-Ara4N <-> 4'-alpha-L-Ara4N-alpha-KDO-(2->4)-alpha-KDO-(2->6)-lipid IVA + (2Z,6Z,10Z,14Z,18Z,22Z,26Z,30Z,34E,38E)-3,7,11,15,19,23,27,31,35,39,43-undecamethyltetratetraconta-2,6,10,14,18,22,26,30,34,38,42-undecaen-1-yl phosphate  (cytosol)
   Genes: wgl:WIGMOR_0620

76. L-Aspartate:ammonia ligase (ADP-forming), EC 6.3.1.4
   ATP + NH3 + L-Aspartate -> L-Asparagine + ADP + Phosphate + H+  (cytosol)

77. fatty-acyl-CoA synthase (n-C18:0CoA)
   2 NADPH + 3 H+ + Malonyl-CoA + Palmitoyl-CoA -> H2O + 2 NADP + CoA + CO2 + strcoa  (cytosol)

78. stearoyl-1-acylglycerol-3-phosphate O-acyltransferase, EC 2.3.1.51
   H+ + strcoa + 1-octadecanoyl-sn-glycerol 3-phosphate -> CoA + 1,2-dioctadecanoyl-sn-glycerol 3-phosphate  (cytosol)

79. CDP-diacylglycerol synthetase (n-C18:0), EC 2.7.7.41
   1,2-dioctadecanoyl-sn-glycerol 3-phosphate + CTP -> CDP-1,2-dioctadecanoylglycerol + PPi + H+  (cytosol)

80. Phosphatidylglycerol synthase (n-C18:0), EC 2.7.8.5
   Glycerol-3-phosphate + CDP-1,2-dioctadecanoylglycerol -> Phosphatidylglycerophosphate dioctadecanoyl + CMP  (cytosol)

81. phosphatidylglycerol phosphate phosphatase (n-C18:0), EC 3.1.3.27
   H2O + Phosphatidylglycerophosphate dioctadecanoyl -> Phosphate + H+ + Phosphatidylglycerol dioctadecanoyl  (cytosol)

82. Lipid composition
   0.005 Phosphatidylglycerophosphate ditetradecanoyl + 0.005 Phosphatidylglycerophosphate dihexadecanoyl + 0.005 Phosphatidylglycerol dioctadecanoyl + 0.005 Diglucosyl-1,2 dipalmitoylglycerol + 0.005 Diglucosyl-1,2 dimyristoylglycerol + 0.005 Monoglucosyl-1,2 dipalmitoylglycerol + 0.005 Monoglucosyl-1,2 dimyristoylglycerol -> Lipid  (cytosol)

83. ribose 5-phosphate phosphatase
   H2O + ribose-5-phosphate -> Phosphate + D-Ribose  (cytosol)

84. nicotinamide riboside kinase
   D-Ribose + Nicotinamide + ATP -> H2O + ADP + Nicotinamide ribonucleotide  (cytosol)

85. 4-amino-2-methyl-5-phosphomethylpyrimidine synthetase
   H2O + AIR -> 2 Formate + 4 H+ + 4-Amino-5-phosphomethyl-2-methylpyrimidine  (cytosol)

86. L-Arginine,NADPH:oxygen oxidoreductase (nitric-oxide-forming), EC 1.14.13.39
   NADPH + 3 O2 + 2 L-Arginine -> 2 H2O + NADP + H+ + 2 Citrulline + 2 NO  (cytosol)

87. DNA replication
   dATP + 0.5 dCTP + TTP + 0.5 dGTP + 4 ATP + H2O -> DNA replication + 4 ADP + 4 Phosphate + PPi  (cytosol)

88. Diphosphate:L-Serine O-Phosphotransferase, EC 2.7.1.80
   PPi + L-Serine -> Phosphate + H+ + phosphoserine  (cytosol)

89. RNA transcription
   0.5 CTP + 0.5 UTP + 2 ATP + 0.5 GTP + H2O -> RNA transcription + 2 ADP + 2 Phosphate + PPi  (cytosol)

90. myristoyl-glycerol-3-phosphate O-acyltransferase, EC 2.3.1.15
   Glycerol-3-phosphate + Myristoyl-CoA -> CoA + 1-tetradecanoyl-sn-glycerol 3-phosphate  (cytosol)

91. myristoyl-1-acylglycerol-3-phosphate O-acyltransferase, EC 2.3.1.51
   1-tetradecanoyl-sn-glycerol 3-phosphate + H+ + Myristoyl-CoA -> CoA + 1,2-ditetradecanoyl-sn-glycerol 3-phosphate  (cytosol)

92. Phosphatidate phosphatase (n-C14:0), EC 3.1.3.4
   1,2-ditetradecanoyl-sn-glycerol 3-phosphate + H2O -> 1,2-Diacyl-sn-glycerol ditetradecanoyl + Phosphate + H+  (cytosol)

93. myristoyl-UDP-glucosyltransferase (monoglucosyl)
   UDP-glucose + 1,2-Diacyl-sn-glycerol ditetradecanoyl -> UDP + Monoglucosyl-1,2 dimyristoylglycerol  (cytosol)

94. myristoyl-UDP-glucosyltransferase (diglucosyl)
   UDP-glucose + Monoglucosyl-1,2 dimyristoylglycerol -> UDP + Diglucosyl-1,2 dimyristoylglycerol  (cytosol)

95. CDP-diacylglycerol synthetase (n-C14:0), EC 2.7.7.41
   CTP + 1,2-ditetradecanoyl-sn-glycerol 3-phosphate -> CDP-1,2-ditetradecanoylglycerol + PPi + H+  (cytosol)

96. Phosphatidylglycerol synthase (n-C14:0), EC 2.7.8.5
   Glycerol-3-phosphate + CDP-1,2-ditetradecanoylglycerol -> CMP + Phosphatidylglycerophosphate ditetradecanoyl  (cytosol)

97. Cofactor Pool
   0.005 Mn2+ + 0.005 BIOT + 0.005 PAN + 0.005 Pyridoxol + 0.005 Folate + 0.005 Nicotinamide + 0.005 ABEE + 0.005 Riboflavin + 0.005 Thiamin + 0.005 Co2+ + 0.005 Mg + 0.005 Na+ + 0.005 Ca2+ + 0.005 Fe2+ + 0.005 K+ + 0.005 Cl- + 0.005 Acetyl-CoA + 0.0005 CoA + 0.0005 FAD + 0.005 NAD + 0.005 NADH + 0.005 NADP + 0.005 NADPH + 0.005 ATP + 0.005 ADP + 0.5 Phosphate + 0.005 PPi + 0.005 GTP + 0.005 GDP -> Cofactor Pool  (cytosol)

98. Glycerol-3-Phosphate: Acyl-Coa Acyltransferase (16:0), EC 2.3.1.15
   H+ + Glycerol-3-phosphate + Palmitoyl-CoA -> CoA + 1-hexadecanoyl-sn-glycerol 3-phosphate  (cytosol)

99. palmitoyl-1-acylglycerol-3-phosphate O-acyltransferase, EC 2.3.1.51
   1-hexadecanoyl-sn-glycerol 3-phosphate + Palmitoyl-CoA -> 1,2-dihexadecanoyl-sn-glycerol 3-phosphate + CoA  (cytosol)

100. CDP-diacylglycerol synthetase (n-C16:0), EC 2.7.7.41
   CTP + 1,2-dihexadecanoyl-sn-glycerol 3-phosphate -> PPi + H+ + CDP-1,2-dihexadecanoylglycerol  (cytosol)

101. Phosphatidylglycerol synthase (n-C16:0), EC 2.7.8.5
   CDP-1,2-dihexadecanoylglycerol + Glycerol-3-phosphate -> CMP + Phosphatidylglycerophosphate dihexadecanoyl  (cytosol)

102. Phosphatidate phosphatase (n-C16:0), EC 3.1.3.4
   H2O + 1,2-dihexadecanoyl-sn-glycerol 3-phosphate -> Phosphate + H+ + 1,2-Diacyl-sn-glycerol dihexadecanoyl  (cytosol)

103. palmitoyl-UDP-glucosyltransferase (monoglucosyl)
   1,2-Diacyl-sn-glycerol dihexadecanoyl + UDP-glucose -> UDP + Monoglucosyl-1,2 dipalmitoylglycerol  (cytosol)

104. palmitoyl-UDP-glucosyltransferase (diglucosyl)
   UDP-glucose + Monoglucosyl-1,2 dipalmitoylglycerol -> UDP + Diglucosyl-1,2 dipalmitoylglycerol  (cytosol)